One subsystem of MYb121 (Mvgnu/glyclact), a genome-scale metabolic model of an organism or community that the file does not name: 1 reaction.
The model file names no subsystems; reactions are grouped by the subsystem or pathway that their identifiers have in BiGG, VMH, KEGG or MetaCyc, so a group may be only a fragment of its pathway.

Boundary reactions, extracellular space, both ways: Bicarbonate.

Subsystem: Diffusion